One subsystem of Lactobacillus acidophilus strain WG-LB-IV (Tjmoutinho/Lactobacillus), a genome-scale metabolic model of Lactobacillus acidophilus: 94 reactions and 70 genes.
The model file names no subsystems; reactions are grouped by the subsystem or pathway that their identifiers have in BiGG, VMH, KEGG or MetaCyc, so a group may be only a fragment of its pathway.

1. hydrogenase (ubiquinone-8: 2 protons), EC 1.18.99.1
   2 H+ [cytosol] + H2 [cytosol] + Ubiquinone-8 [cytosol] => 2 H+ [extracellular] + Ubiquinol-8 [cytosol]
   Genes: 1579__SBML_DOT&SBML_DOT__peg_._1353

2. L-methionine R-oxide transport via ABC system
   H2O [cytosol] + ATP [cytosol] + L-methionine R-oxide [extracellular] => ADP [cytosol] + Phosphate [cytosol] + H+ [cytosol] + L-methionine R-oxide [cytosol]
   Genes: (1579__SBML_DOT&SBML_DOT__peg_._518 or 1579__SBML_DOT&SBML_DOT__peg_._948) and 1579__SBML_DOT&SBML_DOT__peg_._520

3. Lead (Pb+2) ABC transporter
   H2O [cytosol] + ATP [cytosol] + Pb [cytosol] => ADP [cytosol] + Phosphate [cytosol] + H+ [cytosol] + Pb [extracellular]
   Genes: 1579__SBML_DOT&SBML_DOT__peg_._1319 or 1579__SBML_DOT&SBML_DOT__peg_._1581 or 1579__SBML_DOT&SBML_DOT__peg_._295

4. glycine transport in/out via proton symport, EC 2.A.3.1.-
   Glycine [extracellular] + H+ [extracellular] <=> Glycine [cytosol] + H+ [cytosol]
   Genes: 1579__SBML_DOT&SBML_DOT__peg_._133 or 1579__SBML_DOT&SBML_DOT__peg_._1638

5. oligopeptide-transporting ATPase, EC 3.6.3.23, 3.A.1.5.-
   H2O [cytosol] + ATP [cytosol] + L-alanylglycine [extracellular] => ADP [cytosol] + Phosphate [cytosol] + H+ [cytosol] + L-alanylglycine [cytosol]
   Genes: (1579__SBML_DOT&SBML_DOT__peg_._1904 or 1579__SBML_DOT&SBML_DOT__peg_._860) or (1579__SBML_DOT&SBML_DOT__peg_._1902 or 1579__SBML_DOT&SBML_DOT__peg_._858) or (1579__SBML_DOT&SBML_DOT__peg_._1903 or 1579__SBML_DOT&SBML_DOT__peg_._861) or (1579__SBML_DOT&SBML_DOT__peg_._1209 or 1579__SBML_DOT&SBML_DOT__peg_._1323 or 1579__SBML_DOT&SBML_DOT__peg_._1326 or 1579__SBML_DOT&SBML_DOT__peg_._1513 or 1579__SBML_DOT&SBML_DOT__peg_._1898 or 1579__SBML_DOT&SBML_DOT__peg_._1899 or 1579__SBML_DOT&SBML_DOT__peg_._856 or 1579__SBML_DOT&SBML_DOT__peg_._857 or 1579__SBML_DOT&SBML_DOT__peg_._900 or 1579__SBML_DOT&SBML_DOT__peg_._901 or 1579__SBML_DOT&SBML_DOT__peg_._954)

6. Dipeptide transport via ABC system (ala-thr), EC 3.A.1.5.-
   H2O [cytosol] + ATP [cytosol] + ala-L-Thr-L [extracellular] => ADP [cytosol] + Phosphate [cytosol] + H+ [cytosol] + ala-L-Thr-L [cytosol]
   Genes: (1579__SBML_DOT&SBML_DOT__peg_._1904 or 1579__SBML_DOT&SBML_DOT__peg_._860) or (1579__SBML_DOT&SBML_DOT__peg_._1902 or 1579__SBML_DOT&SBML_DOT__peg_._858) or (1579__SBML_DOT&SBML_DOT__peg_._1903 or 1579__SBML_DOT&SBML_DOT__peg_._861) or (1579__SBML_DOT&SBML_DOT__peg_._1209 or 1579__SBML_DOT&SBML_DOT__peg_._1323 or 1579__SBML_DOT&SBML_DOT__peg_._1326 or 1579__SBML_DOT&SBML_DOT__peg_._1513 or 1579__SBML_DOT&SBML_DOT__peg_._1898 or 1579__SBML_DOT&SBML_DOT__peg_._1899 or 1579__SBML_DOT&SBML_DOT__peg_._856 or 1579__SBML_DOT&SBML_DOT__peg_._857 or 1579__SBML_DOT&SBML_DOT__peg_._900 or 1579__SBML_DOT&SBML_DOT__peg_._901 or 1579__SBML_DOT&SBML_DOT__peg_._954)

7. Dipeptide transport via ABC system (ala-glu), EC 3.A.1.5.-
   H2O [cytosol] + ATP [cytosol] + ala-L-glu-L [extracellular] => ADP [cytosol] + Phosphate [cytosol] + H+ [cytosol] + ala-L-glu-L [cytosol]
   Genes: (1579__SBML_DOT&SBML_DOT__peg_._1904 or 1579__SBML_DOT&SBML_DOT__peg_._860) or (1579__SBML_DOT&SBML_DOT__peg_._1902 or 1579__SBML_DOT&SBML_DOT__peg_._858) or (1579__SBML_DOT&SBML_DOT__peg_._1903 or 1579__SBML_DOT&SBML_DOT__peg_._861) or (1579__SBML_DOT&SBML_DOT__peg_._1209 or 1579__SBML_DOT&SBML_DOT__peg_._1323 or 1579__SBML_DOT&SBML_DOT__peg_._1326 or 1579__SBML_DOT&SBML_DOT__peg_._1513 or 1579__SBML_DOT&SBML_DOT__peg_._1898 or 1579__SBML_DOT&SBML_DOT__peg_._1899 or 1579__SBML_DOT&SBML_DOT__peg_._856 or 1579__SBML_DOT&SBML_DOT__peg_._857 or 1579__SBML_DOT&SBML_DOT__peg_._900 or 1579__SBML_DOT&SBML_DOT__peg_._901 or 1579__SBML_DOT&SBML_DOT__peg_._954)

8. salicin transport via PEP:Pyr PTS
   Phosphoenolpyruvate [cytosol] + Salicin [extracellular] <=> Pyruvate [cytosol] + Salicin-6P [cytosol]
   Genes: (1579__SBML_DOT&SBML_DOT__peg_._1042 or 1579__SBML_DOT&SBML_DOT__peg_._1396 or 1579__SBML_DOT&SBML_DOT__peg_._1802 or 1579__SBML_DOT&SBML_DOT__peg_._340) and (1579__SBML_DOT&SBML_DOT__peg_._1042 or 1579__SBML_DOT&SBML_DOT__peg_._1396 or 1579__SBML_DOT&SBML_DOT__peg_._1802 or 1579__SBML_DOT&SBML_DOT__peg_._340) and (1579__SBML_DOT&SBML_DOT__peg_._1042 or 1579__SBML_DOT&SBML_DOT__peg_._1396 or 1579__SBML_DOT&SBML_DOT__peg_._1802 or 1579__SBML_DOT&SBML_DOT__peg_._340) and 1579__SBML_DOT&SBML_DOT__peg_._1843

9. D-glucosamine transport via PEP:Pyr PTS
   Phosphoenolpyruvate [cytosol] + GLUM [extracellular] <=> Pyruvate [cytosol] + D-Glucosamine phosphate [cytosol]
   Genes: 1579__SBML_DOT&SBML_DOT__peg_._1843

10. D-fructose transport via PEP:Pyr PTS
   Phosphoenolpyruvate [cytosol] + D-Fructose [extracellular] <=> Pyruvate [cytosol] + D-fructose-1-phosphate [cytosol]
   Genes: 1579__SBML_DOT&SBML_DOT__peg_._1843 and 1579__SBML_DOT&SBML_DOT__peg_._768 and 1579__SBML_DOT&SBML_DOT__peg_._768 and 1579__SBML_DOT&SBML_DOT__peg_._768

11. mannitol transport via PEP:Pyr PTS
   Phosphoenolpyruvate [cytosol] + D-Mannitol [extracellular] <=> Pyruvate [cytosol] + D-mannitol-1-phosphate [cytosol]
   Genes: 1579__SBML_DOT&SBML_DOT__peg_._1843

12. maltose transport via PEP:Pyr PTS
   Phosphoenolpyruvate [cytosol] + Maltose [extracellular] <=> Pyruvate [cytosol] + maltose-6-phosphate [cytosol]
   Genes: 1579__SBML_DOT&SBML_DOT__peg_._1843

13. sucrose transport via PEP:Pyr PTS
   Phosphoenolpyruvate [cytosol] + Sucrose [extracellular] <=> Pyruvate [cytosol] + 6-Phosphosucrose [cytosol]
   Genes: 1579__SBML_DOT&SBML_DOT__peg_._1843 and 1579__SBML_DOT&SBML_DOT__peg_._269 and 1579__SBML_DOT&SBML_DOT__peg_._269

14. Galactitol transport via PEP:Pyr PTS
   Phosphoenolpyruvate [cytosol] + Dulcose [extracellular] <=> Pyruvate [cytosol] + Galactitol 1-phosphate [cytosol]
   Genes: 1579__SBML_DOT&SBML_DOT__peg_._1843

15. N-Acetyl-D-glucosamine transport via PEP:Pyr PTS
   Phosphoenolpyruvate [cytosol] + N-Acetyl-D-glucosamine [extracellular] <=> Pyruvate [cytosol] + N-Acetyl-D-glucosamine 6-phosphate [cytosol]
   Genes: 1579__SBML_DOT&SBML_DOT__peg_._1843

16. arbutin transport via PEP:Pyr PTS
   Phosphoenolpyruvate [cytosol] + Ursin [extracellular] <=> Pyruvate [cytosol] + Arbutin-6P [cytosol]
   Genes: (1579__SBML_DOT&SBML_DOT__peg_._1042 or 1579__SBML_DOT&SBML_DOT__peg_._1396 or 1579__SBML_DOT&SBML_DOT__peg_._1802 or 1579__SBML_DOT&SBML_DOT__peg_._340) and (1579__SBML_DOT&SBML_DOT__peg_._1042 or 1579__SBML_DOT&SBML_DOT__peg_._1396 or 1579__SBML_DOT&SBML_DOT__peg_._1802 or 1579__SBML_DOT&SBML_DOT__peg_._340) and (1579__SBML_DOT&SBML_DOT__peg_._1042 or 1579__SBML_DOT&SBML_DOT__peg_._1396 or 1579__SBML_DOT&SBML_DOT__peg_._1802 or 1579__SBML_DOT&SBML_DOT__peg_._340) and 1579__SBML_DOT&SBML_DOT__peg_._1843

17. D-sorbitol transport via PEP:Pyr PTS
   Phosphoenolpyruvate [cytosol] + Sorbitol [extracellular] <=> Pyruvate [cytosol] + Sorbitol 6-phosphate [cytosol]
   Genes: 1579__SBML_DOT&SBML_DOT__peg_._1843

18. D-mannose transport via PEP:Pyr PTS
   Phosphoenolpyruvate [cytosol] + D-Mannose [extracellular] <=> Pyruvate [cytosol] + D-mannose-6-phosphate [cytosol]
   Genes: 1579__SBML_DOT&SBML_DOT__peg_._137 or (1579__SBML_DOT&SBML_DOT__peg_._138 and 1579__SBML_DOT&SBML_DOT__peg_._139 and 1579__SBML_DOT&SBML_DOT__peg_._139 and 1579__SBML_DOT&SBML_DOT__peg_._1843)

19. D-glucose transport via PEP:Pyr PTS
   D-Glucose [extracellular] + Phosphoenolpyruvate [cytosol] <=> Pyruvate [cytosol] + D-glucose-6-phosphate [cytosol]
   Genes: 1579__SBML_DOT&SBML_DOT__peg_._1843

20. trehalose transport via PEP:Pyr PTS
   Phosphoenolpyruvate [cytosol] + TRHL [extracellular] <=> Pyruvate [cytosol] + Trehalose 6-phosphate [cytosol]
   Genes: 1579__SBML_DOT&SBML_DOT__peg_._1843 and 1579__SBML_DOT&SBML_DOT__peg_._619 and 1579__SBML_DOT&SBML_DOT__peg_._619

21. cellobiose transport via PEP:Pyr PTS
   Phosphoenolpyruvate [cytosol] + CELB [extracellular] <=> Pyruvate [cytosol] + cellobiose 6-phoshate [cytosol]
   Genes: (1579__SBML_DOT&SBML_DOT__peg_._1628 or 1579__SBML_DOT&SBML_DOT__peg_._1819 or 1579__SBML_DOT&SBML_DOT__peg_._1928 or 1579__SBML_DOT&SBML_DOT__peg_._494 or 1579__SBML_DOT&SBML_DOT__peg_._499 or 1579__SBML_DOT&SBML_DOT__peg_._597 or 1579__SBML_DOT&SBML_DOT__peg_._921) or 1579__SBML_DOT&SBML_DOT__peg_._491

22. Cadmium-translocating P-type ATPase, EC 3.6.3.3, 3.6.3.46, 3.A.3.-.-
   H2O [cytosol] + ATP [cytosol] + Cd2+ [cytosol] => ADP [cytosol] + Phosphate [cytosol] + H+ [cytosol] + Cd2+ [extracellular]
   Genes: 1579__SBML_DOT&SBML_DOT__peg_._1319 or 1579__SBML_DOT&SBML_DOT__peg_._1581 or 1579__SBML_DOT&SBML_DOT__peg_._295

23. ATP phosphohydrolase (glycerol-3-phosphate-importing), EC 3.6.3.20, 7.6.2.j
   H2O [cytosol] + ATP [cytosol] + Glycerol-3-phosphate [extracellular] => ADP [cytosol] + Phosphate [cytosol] + H+ [cytosol] + Glycerol-3-phosphate [cytosol]
   Genes: 1579__SBML_DOT&SBML_DOT__peg_._61 or 1579__SBML_DOT&SBML_DOT__peg_._63

24. H2Ot5
   H2O [cytosol] => H2O [extracellular]

25. oligopeptide-transporting ATPase, EC 3.6.3.23, 3.A.1.5.-
   H2O [cytosol] + ATP [cytosol] + Cys-Gly [extracellular] => ADP [cytosol] + Phosphate [cytosol] + H+ [cytosol] + Cys-Gly [cytosol]
   Genes: (1579__SBML_DOT&SBML_DOT__peg_._1904 or 1579__SBML_DOT&SBML_DOT__peg_._860) or (1579__SBML_DOT&SBML_DOT__peg_._1902 or 1579__SBML_DOT&SBML_DOT__peg_._858) or (1579__SBML_DOT&SBML_DOT__peg_._1903 or 1579__SBML_DOT&SBML_DOT__peg_._861) or (1579__SBML_DOT&SBML_DOT__peg_._1209 or 1579__SBML_DOT&SBML_DOT__peg_._1323 or 1579__SBML_DOT&SBML_DOT__peg_._1326 or 1579__SBML_DOT&SBML_DOT__peg_._1513 or 1579__SBML_DOT&SBML_DOT__peg_._1898 or 1579__SBML_DOT&SBML_DOT__peg_._1899 or 1579__SBML_DOT&SBML_DOT__peg_._856 or 1579__SBML_DOT&SBML_DOT__peg_._857 or 1579__SBML_DOT&SBML_DOT__peg_._900 or 1579__SBML_DOT&SBML_DOT__peg_._901 or 1579__SBML_DOT&SBML_DOT__peg_._954)

26. Ammonia transport via diffusion
   NH3 [extracellular] <=> NH3 [cytosol]
   Genes: 1579__SBML_DOT&SBML_DOT__peg_._122

27. oligopeptide-transporting ATPase, EC 3.6.3.23, 3.A.1.5.-
   H2O [cytosol] + ATP [cytosol] + Gly-Met [extracellular] => ADP [cytosol] + Phosphate [cytosol] + H+ [cytosol] + Gly-Met [cytosol]
   Genes: (1579__SBML_DOT&SBML_DOT__peg_._1904 or 1579__SBML_DOT&SBML_DOT__peg_._860) or (1579__SBML_DOT&SBML_DOT__peg_._1902 or 1579__SBML_DOT&SBML_DOT__peg_._858) or (1579__SBML_DOT&SBML_DOT__peg_._1903 or 1579__SBML_DOT&SBML_DOT__peg_._861) or (1579__SBML_DOT&SBML_DOT__peg_._1209 or 1579__SBML_DOT&SBML_DOT__peg_._1323 or 1579__SBML_DOT&SBML_DOT__peg_._1326 or 1579__SBML_DOT&SBML_DOT__peg_._1513 or 1579__SBML_DOT&SBML_DOT__peg_._1898 or 1579__SBML_DOT&SBML_DOT__peg_._1899 or 1579__SBML_DOT&SBML_DOT__peg_._856 or 1579__SBML_DOT&SBML_DOT__peg_._857 or 1579__SBML_DOT&SBML_DOT__peg_._900 or 1579__SBML_DOT&SBML_DOT__peg_._901 or 1579__SBML_DOT&SBML_DOT__peg_._954)

28. phosphate-transporting ATPase, EC 3.6.3.27, 3.A.1.7.-, 7.3.2.1
   H2O [cytosol] + ATP [cytosol] + Phosphate [extracellular] <=> ADP [cytosol] + 2 Phosphate [cytosol] + H+ [cytosol]
   Genes: (1579__SBML_DOT&SBML_DOT__peg_._92 or 1579__SBML_DOT&SBML_DOT__peg_._93) and 1579__SBML_DOT&SBML_DOT__peg_._94 and 1579__SBML_DOT&SBML_DOT__peg_._95 and 1579__SBML_DOT&SBML_DOT__peg_._96

29. nonpolar-amino-acid-transporting ATPase, EC 3.6.3.22
   H2O [cytosol] + ATP [cytosol] + L-Methionine [extracellular] => ADP [cytosol] + Phosphate [cytosol] + L-Methionine [cytosol] + H+ [cytosol]
   Genes: (1579__SBML_DOT&SBML_DOT__peg_._518 or 1579__SBML_DOT&SBML_DOT__peg_._948) and 1579__SBML_DOT&SBML_DOT__peg_._520

30. cytochrome oxidase bo3 (ubiquinol-8: 2.5 protons)
   0.5 O2 [cytosol] + 2.5 H+ [cytosol] + Ubiquinol-8 [cytosol] => H2O [cytosol] + 2.5 H+ [extracellular] + Ubiquinone-8 [cytosol]
   Genes: 1579__SBML_DOT&SBML_DOT__peg_._1353

31. zinc transport via ABC system, EC 3.A.1.15.-, 7.2.2.s
   H2O [cytosol] + ATP [cytosol] + Zn2+ [extracellular] => ADP [cytosol] + Phosphate [cytosol] + Zn2+ [cytosol] + H+ [cytosol]
   Genes: 1579__SBML_DOT&SBML_DOT__peg_._1645

32. oligopeptide-transporting ATPase, EC 3.6.3.23, 3.A.1.5.-
   H2O [cytosol] + ATP [cytosol] + ala-L-asp-L [extracellular] => ADP [cytosol] + Phosphate [cytosol] + H+ [cytosol] + ala-L-asp-L [cytosol]
   Genes: (1579__SBML_DOT&SBML_DOT__peg_._1904 or 1579__SBML_DOT&SBML_DOT__peg_._860) or (1579__SBML_DOT&SBML_DOT__peg_._1902 or 1579__SBML_DOT&SBML_DOT__peg_._858) or (1579__SBML_DOT&SBML_DOT__peg_._1903 or 1579__SBML_DOT&SBML_DOT__peg_._861) or (1579__SBML_DOT&SBML_DOT__peg_._1209 or 1579__SBML_DOT&SBML_DOT__peg_._1323 or 1579__SBML_DOT&SBML_DOT__peg_._1326 or 1579__SBML_DOT&SBML_DOT__peg_._1513 or 1579__SBML_DOT&SBML_DOT__peg_._1898 or 1579__SBML_DOT&SBML_DOT__peg_._1899 or 1579__SBML_DOT&SBML_DOT__peg_._856 or 1579__SBML_DOT&SBML_DOT__peg_._857 or 1579__SBML_DOT&SBML_DOT__peg_._900 or 1579__SBML_DOT&SBML_DOT__peg_._901 or 1579__SBML_DOT&SBML_DOT__peg_._954)

33. Gly-Phe ABC transporters, EC 3.A.1.5.-
   H2O [cytosol] + ATP [cytosol] + Gly-Phe [extracellular] => ADP [cytosol] + Phosphate [cytosol] + H+ [cytosol] + Gly-Phe [cytosol]
   Genes: (1579__SBML_DOT&SBML_DOT__peg_._1904 or 1579__SBML_DOT&SBML_DOT__peg_._860) or (1579__SBML_DOT&SBML_DOT__peg_._1902 or 1579__SBML_DOT&SBML_DOT__peg_._858) or (1579__SBML_DOT&SBML_DOT__peg_._1903 or 1579__SBML_DOT&SBML_DOT__peg_._861) or (1579__SBML_DOT&SBML_DOT__peg_._1209 or 1579__SBML_DOT&SBML_DOT__peg_._1323 or 1579__SBML_DOT&SBML_DOT__peg_._1326 or 1579__SBML_DOT&SBML_DOT__peg_._1513 or 1579__SBML_DOT&SBML_DOT__peg_._1898 or 1579__SBML_DOT&SBML_DOT__peg_._1899 or 1579__SBML_DOT&SBML_DOT__peg_._856 or 1579__SBML_DOT&SBML_DOT__peg_._857 or 1579__SBML_DOT&SBML_DOT__peg_._900 or 1579__SBML_DOT&SBML_DOT__peg_._901 or 1579__SBML_DOT&SBML_DOT__peg_._954)

34. D-serine transport via proton symport, EC 2.A.3.1.-
   H+ [extracellular] + D-Serine [extracellular] <=> H+ [cytosol] + D-Serine [cytosol]
   Genes: 1579__SBML_DOT&SBML_DOT__peg_._133 or 1579__SBML_DOT&SBML_DOT__peg_._1638

35. 4-aminobutyrate/glutamate antiport
   L-Glutamate [extracellular] + GABA [cytosol] <=> L-Glutamate [cytosol] + GABA [extracellular]
   Genes: 1579__SBML_DOT&SBML_DOT__peg_._1017

36. SERt2, EC 2.A.42.-.-
   L-Serine [extracellular] + H+ [extracellular] <=> L-Serine [cytosol] + H+ [cytosol]
   Genes: 1579__SBML_DOT&SBML_DOT__peg_._133 or 1579__SBML_DOT&SBML_DOT__peg_._1638

37. D-methionine transport via ABC system, EC 7.4.2.j
   H2O [cytosol] + ATP [cytosol] + D-Methionine [extracellular] => ADP [cytosol] + Phosphate [cytosol] + H+ [cytosol] + D-Methionine [cytosol]
   Genes: (1579__SBML_DOT&SBML_DOT__peg_._518 or 1579__SBML_DOT&SBML_DOT__peg_._948) and 1579__SBML_DOT&SBML_DOT__peg_._520

38. Gly-Cys ABC transporters, EC 3.A.1.5.-
   H2O [cytosol] + ATP [cytosol] + Gly-Cys [extracellular] => ADP [cytosol] + Phosphate [cytosol] + H+ [cytosol] + Gly-Cys [cytosol]
   Genes: (1579__SBML_DOT&SBML_DOT__peg_._1904 or 1579__SBML_DOT&SBML_DOT__peg_._860) or (1579__SBML_DOT&SBML_DOT__peg_._1902 or 1579__SBML_DOT&SBML_DOT__peg_._858) or (1579__SBML_DOT&SBML_DOT__peg_._1903 or 1579__SBML_DOT&SBML_DOT__peg_._861) or (1579__SBML_DOT&SBML_DOT__peg_._1209 or 1579__SBML_DOT&SBML_DOT__peg_._1323 or 1579__SBML_DOT&SBML_DOT__peg_._1326 or 1579__SBML_DOT&SBML_DOT__peg_._1513 or 1579__SBML_DOT&SBML_DOT__peg_._1898 or 1579__SBML_DOT&SBML_DOT__peg_._1899 or 1579__SBML_DOT&SBML_DOT__peg_._856 or 1579__SBML_DOT&SBML_DOT__peg_._857 or 1579__SBML_DOT&SBML_DOT__peg_._900 or 1579__SBML_DOT&SBML_DOT__peg_._901 or 1579__SBML_DOT&SBML_DOT__peg_._954)

39. Xanthine ion-coupled transport, EC 2.A.40.-.-
   H+ [extracellular] + XAN [extracellular] <=> H+ [cytosol] + XAN [cytosol]
   Genes: 1579__SBML_DOT&SBML_DOT__peg_._9

40. oligopeptide-transporting ATPase, EC 3.6.3.23, 3.A.1.5.-
   H2O [cytosol] + ATP [cytosol] + Gly-Gln [extracellular] => ADP [cytosol] + Phosphate [cytosol] + H+ [cytosol] + Gly-Gln [cytosol]
   Genes: (1579__SBML_DOT&SBML_DOT__peg_._1904 or 1579__SBML_DOT&SBML_DOT__peg_._860) or (1579__SBML_DOT&SBML_DOT__peg_._1902 or 1579__SBML_DOT&SBML_DOT__peg_._858) or (1579__SBML_DOT&SBML_DOT__peg_._1903 or 1579__SBML_DOT&SBML_DOT__peg_._861) or (1579__SBML_DOT&SBML_DOT__peg_._1209 or 1579__SBML_DOT&SBML_DOT__peg_._1323 or 1579__SBML_DOT&SBML_DOT__peg_._1326 or 1579__SBML_DOT&SBML_DOT__peg_._1513 or 1579__SBML_DOT&SBML_DOT__peg_._1898 or 1579__SBML_DOT&SBML_DOT__peg_._1899 or 1579__SBML_DOT&SBML_DOT__peg_._856 or 1579__SBML_DOT&SBML_DOT__peg_._857 or 1579__SBML_DOT&SBML_DOT__peg_._900 or 1579__SBML_DOT&SBML_DOT__peg_._901 or 1579__SBML_DOT&SBML_DOT__peg_._954)

41. riboflavin transport in via proton symport
   H+ [extracellular] + Riboflavin [extracellular] <=> H+ [cytosol] + Riboflavin [cytosol]
   Genes: 1579__SBML_DOT&SBML_DOT__peg_._574

42. ATP phosphohydrolase (disaccharide-importing), EC 3.6.3.18
   H2O [cytosol] + ATP [cytosol] + Amylotriose [extracellular] => ADP [cytosol] + Phosphate [cytosol] + H+ [cytosol] + Amylotriose [cytosol]
   Genes: 1579__SBML_DOT&SBML_DOT__peg_._1052

43. D-alanine transport via proton symport, EC 2.A.3.1.-
   H+ [extracellular] + D-Alanine [extracellular] <=> H+ [cytosol] + D-Alanine [cytosol]
   Genes: (1579__SBML_DOT&SBML_DOT__peg_._133 or 1579__SBML_DOT&SBML_DOT__peg_._1638) or (1579__SBML_DOT&SBML_DOT__peg_._133 or 1579__SBML_DOT&SBML_DOT__peg_._1638)

44. monosaccharide-transporting ATPase, EC 3.6.3.17
   H2O [cytosol] + ATP [cytosol] + Thyminose [extracellular] => ADP [cytosol] + Phosphate [cytosol] + H+ [cytosol] + Thyminose [cytosol]
   Genes: 1579__SBML_DOT&SBML_DOT__peg_._1045 and 1579__SBML_DOT&SBML_DOT__peg_._1046 and 1579__SBML_DOT&SBML_DOT__peg_._1048

45. Maltose-ABC transport, EC 3.6.3.18, 3.6.3.19, 3.A.1.1.-
   H2O [cytosol] + ATP [cytosol] + Maltose [extracellular] => ADP [cytosol] + Phosphate [cytosol] + H+ [cytosol] + Maltose [cytosol]
   Genes: 1579__SBML_DOT&SBML_DOT__peg_._1052

46. Gly-Try ABC transporters, EC 3.A.1.5.-
   H2O [cytosol] + ATP [cytosol] + Gly-Tyr [extracellular] => ADP [cytosol] + Phosphate [cytosol] + H+ [cytosol] + Gly-Tyr [cytosol]
   Genes: (1579__SBML_DOT&SBML_DOT__peg_._1904 or 1579__SBML_DOT&SBML_DOT__peg_._860) or (1579__SBML_DOT&SBML_DOT__peg_._1902 or 1579__SBML_DOT&SBML_DOT__peg_._858) or (1579__SBML_DOT&SBML_DOT__peg_._1903 or 1579__SBML_DOT&SBML_DOT__peg_._861) or (1579__SBML_DOT&SBML_DOT__peg_._1209 or 1579__SBML_DOT&SBML_DOT__peg_._1323 or 1579__SBML_DOT&SBML_DOT__peg_._1326 or 1579__SBML_DOT&SBML_DOT__peg_._1513 or 1579__SBML_DOT&SBML_DOT__peg_._1898 or 1579__SBML_DOT&SBML_DOT__peg_._1899 or 1579__SBML_DOT&SBML_DOT__peg_._856 or 1579__SBML_DOT&SBML_DOT__peg_._857 or 1579__SBML_DOT&SBML_DOT__peg_._900 or 1579__SBML_DOT&SBML_DOT__peg_._901 or 1579__SBML_DOT&SBML_DOT__peg_._954)

47. ATP phosphohydrolase (ferric-ion-transporting), EC 3.6.3.30, 7.2.2.e
   H2O [cytosol] + ATP [cytosol] + fe3 [extracellular] => ADP [cytosol] + Phosphate [cytosol] + H+ [cytosol] + fe3 [cytosol]

48. Proton sodium antiport
   H+ [cytosol] + Na+ [extracellular] <=> H+ [extracellular] + Na+ [cytosol]
   Genes: 1579__SBML_DOT&SBML_DOT__peg_._1302 or 1579__SBML_DOT&SBML_DOT__peg_._1302

49. cobalt transport in/out via permease (no H+)
   Co2+ [cytosol] <=> Co2+ [extracellular]
   Genes: 1579__SBML_DOT&SBML_DOT__peg_._66

50. L-methionine S-oxide transport via ABC system
   H2O [cytosol] + ATP [cytosol] + L-Methionine S-oxide [extracellular] => ADP [cytosol] + Phosphate [cytosol] + H+ [cytosol] + L-Methionine S-oxide [cytosol]
   Genes: (1579__SBML_DOT&SBML_DOT__peg_._518 or 1579__SBML_DOT&SBML_DOT__peg_._948) and 1579__SBML_DOT&SBML_DOT__peg_._520

51. Mercury (Hg+2) ABC transporter
   H2O [cytosol] + ATP [cytosol] + Hg2+ [cytosol] => ADP [cytosol] + Phosphate [cytosol] + H+ [cytosol] + Hg2+ [extracellular]
   Genes: 1579__SBML_DOT&SBML_DOT__peg_._1319 or 1579__SBML_DOT&SBML_DOT__peg_._1581 or 1579__SBML_DOT&SBML_DOT__peg_._295

52. oligopeptide-transporting ATPase, EC 3.6.3.23, 3.A.1.5.-
   H2O [cytosol] + ATP [cytosol] + Ala-Leu [extracellular] => ADP [cytosol] + Phosphate [cytosol] + H+ [cytosol] + Ala-Leu [cytosol]
   Genes: (1579__SBML_DOT&SBML_DOT__peg_._1904 or 1579__SBML_DOT&SBML_DOT__peg_._860) or (1579__SBML_DOT&SBML_DOT__peg_._1902 or 1579__SBML_DOT&SBML_DOT__peg_._858) or (1579__SBML_DOT&SBML_DOT__peg_._1903 or 1579__SBML_DOT&SBML_DOT__peg_._861) or (1579__SBML_DOT&SBML_DOT__peg_._1209 or 1579__SBML_DOT&SBML_DOT__peg_._1323 or 1579__SBML_DOT&SBML_DOT__peg_._1326 or 1579__SBML_DOT&SBML_DOT__peg_._1513 or 1579__SBML_DOT&SBML_DOT__peg_._1898 or 1579__SBML_DOT&SBML_DOT__peg_._1899 or 1579__SBML_DOT&SBML_DOT__peg_._856 or 1579__SBML_DOT&SBML_DOT__peg_._857 or 1579__SBML_DOT&SBML_DOT__peg_._900 or 1579__SBML_DOT&SBML_DOT__peg_._901 or 1579__SBML_DOT&SBML_DOT__peg_._954)

53. oligopeptide-transporting ATPase, EC 3.6.3.23
   H2O [cytosol] + ATP [cytosol] + gly-asp-L [extracellular] => ADP [cytosol] + Phosphate [cytosol] + H+ [cytosol] + gly-asp-L [cytosol]
   Genes: (1579__SBML_DOT&SBML_DOT__peg_._1904 or 1579__SBML_DOT&SBML_DOT__peg_._860) or (1579__SBML_DOT&SBML_DOT__peg_._1902 or 1579__SBML_DOT&SBML_DOT__peg_._858) or (1579__SBML_DOT&SBML_DOT__peg_._1903 or 1579__SBML_DOT&SBML_DOT__peg_._861) or (1579__SBML_DOT&SBML_DOT__peg_._1209 or 1579__SBML_DOT&SBML_DOT__peg_._1323 or 1579__SBML_DOT&SBML_DOT__peg_._1326 or 1579__SBML_DOT&SBML_DOT__peg_._1513 or 1579__SBML_DOT&SBML_DOT__peg_._1898 or 1579__SBML_DOT&SBML_DOT__peg_._1899 or 1579__SBML_DOT&SBML_DOT__peg_._856 or 1579__SBML_DOT&SBML_DOT__peg_._857 or 1579__SBML_DOT&SBML_DOT__peg_._900 or 1579__SBML_DOT&SBML_DOT__peg_._901 or 1579__SBML_DOT&SBML_DOT__peg_._954)

54. cytochrome oxidase bd (menaquinol-8: 2 protons)
   0.5 O2 [cytosol] + 2 H+ [cytosol] + Menaquinol 8 [cytosol] => H2O [cytosol] + 2 H+ [extracellular] + Menaquinone 8 [cytosol]
   Genes: 1579__SBML_DOT&SBML_DOT__peg_._1353

55. Hypoxanthine ion-coupled transport
   H+ [extracellular] + HYXN [extracellular] <=> H+ [cytosol] + HYXN [cytosol]
   Genes: 1579__SBML_DOT&SBML_DOT__peg_._1657 or 1579__SBML_DOT&SBML_DOT__peg_._725

56. Dipeptide transport via ABC system (gly-pro-L), EC 3.A.1.5.-
   H2O [cytosol] + ATP [cytosol] + gly-pro-L [extracellular] => ADP [cytosol] + Phosphate [cytosol] + H+ [cytosol] + gly-pro-L [cytosol]
   Genes: (1579__SBML_DOT&SBML_DOT__peg_._1904 or 1579__SBML_DOT&SBML_DOT__peg_._860) or (1579__SBML_DOT&SBML_DOT__peg_._1902 or 1579__SBML_DOT&SBML_DOT__peg_._858) or (1579__SBML_DOT&SBML_DOT__peg_._1903 or 1579__SBML_DOT&SBML_DOT__peg_._861) or (1579__SBML_DOT&SBML_DOT__peg_._1209 or 1579__SBML_DOT&SBML_DOT__peg_._1323 or 1579__SBML_DOT&SBML_DOT__peg_._1326 or 1579__SBML_DOT&SBML_DOT__peg_._1513 or 1579__SBML_DOT&SBML_DOT__peg_._1898 or 1579__SBML_DOT&SBML_DOT__peg_._1899 or 1579__SBML_DOT&SBML_DOT__peg_._856 or 1579__SBML_DOT&SBML_DOT__peg_._857 or 1579__SBML_DOT&SBML_DOT__peg_._900 or 1579__SBML_DOT&SBML_DOT__peg_._901 or 1579__SBML_DOT&SBML_DOT__peg_._954)

57. maltohexaose transport via ABC system
   H2O [cytosol] + ATP [cytosol] + Maltohexaose [extracellular] => ADP [cytosol] + Phosphate [cytosol] + H+ [cytosol] + Maltohexaose [cytosol]
   Genes: 1579__SBML_DOT&SBML_DOT__peg_._1052

58. Gly-Leu ABC transporters, EC 3.A.1.5.-
   H2O [cytosol] + ATP [cytosol] + Gly-Leu [extracellular] => ADP [cytosol] + Phosphate [cytosol] + H+ [cytosol] + Gly-Leu [cytosol]
   Genes: (1579__SBML_DOT&SBML_DOT__peg_._1904 or 1579__SBML_DOT&SBML_DOT__peg_._860) or (1579__SBML_DOT&SBML_DOT__peg_._1902 or 1579__SBML_DOT&SBML_DOT__peg_._858) or (1579__SBML_DOT&SBML_DOT__peg_._1903 or 1579__SBML_DOT&SBML_DOT__peg_._861) or (1579__SBML_DOT&SBML_DOT__peg_._1209 or 1579__SBML_DOT&SBML_DOT__peg_._1323 or 1579__SBML_DOT&SBML_DOT__peg_._1326 or 1579__SBML_DOT&SBML_DOT__peg_._1513 or 1579__SBML_DOT&SBML_DOT__peg_._1898 or 1579__SBML_DOT&SBML_DOT__peg_._1899 or 1579__SBML_DOT&SBML_DOT__peg_._856 or 1579__SBML_DOT&SBML_DOT__peg_._857 or 1579__SBML_DOT&SBML_DOT__peg_._900 or 1579__SBML_DOT&SBML_DOT__peg_._901 or 1579__SBML_DOT&SBML_DOT__peg_._954)

59. O2 transport via diffusion
   O2 [extracellular] <=> O2 [cytosol]

60. Dipeptide transport via ABC system (gly-glu)
   H2O [cytosol] + ATP [cytosol] + gly-glu-L [extracellular] => ADP [cytosol] + Phosphate [cytosol] + H+ [cytosol] + gly-glu-L [cytosol]
   Genes: (1579__SBML_DOT&SBML_DOT__peg_._1904 or 1579__SBML_DOT&SBML_DOT__peg_._860) or (1579__SBML_DOT&SBML_DOT__peg_._1902 or 1579__SBML_DOT&SBML_DOT__peg_._858) or (1579__SBML_DOT&SBML_DOT__peg_._1903 or 1579__SBML_DOT&SBML_DOT__peg_._861) or (1579__SBML_DOT&SBML_DOT__peg_._1209 or 1579__SBML_DOT&SBML_DOT__peg_._1323 or 1579__SBML_DOT&SBML_DOT__peg_._1326 or 1579__SBML_DOT&SBML_DOT__peg_._1513 or 1579__SBML_DOT&SBML_DOT__peg_._1898 or 1579__SBML_DOT&SBML_DOT__peg_._1899 or 1579__SBML_DOT&SBML_DOT__peg_._856 or 1579__SBML_DOT&SBML_DOT__peg_._857 or 1579__SBML_DOT&SBML_DOT__peg_._900 or 1579__SBML_DOT&SBML_DOT__peg_._901 or 1579__SBML_DOT&SBML_DOT__peg_._954)

61. oligopeptide-transporting ATPase, EC 3.6.3.23, 3.A.1.5.-
   H2O [cytosol] + ATP [cytosol] + Ala-Gln [extracellular] => ADP [cytosol] + Phosphate [cytosol] + H+ [cytosol] + Ala-Gln [cytosol]
   Genes: (1579__SBML_DOT&SBML_DOT__peg_._1904 or 1579__SBML_DOT&SBML_DOT__peg_._860) or (1579__SBML_DOT&SBML_DOT__peg_._1902 or 1579__SBML_DOT&SBML_DOT__peg_._858) or (1579__SBML_DOT&SBML_DOT__peg_._1903 or 1579__SBML_DOT&SBML_DOT__peg_._861) or (1579__SBML_DOT&SBML_DOT__peg_._1209 or 1579__SBML_DOT&SBML_DOT__peg_._1323 or 1579__SBML_DOT&SBML_DOT__peg_._1326 or 1579__SBML_DOT&SBML_DOT__peg_._1513 or 1579__SBML_DOT&SBML_DOT__peg_._1898 or 1579__SBML_DOT&SBML_DOT__peg_._1899 or 1579__SBML_DOT&SBML_DOT__peg_._856 or 1579__SBML_DOT&SBML_DOT__peg_._857 or 1579__SBML_DOT&SBML_DOT__peg_._900 or 1579__SBML_DOT&SBML_DOT__peg_._901 or 1579__SBML_DOT&SBML_DOT__peg_._954)

62. Uracil permease, EC 2.A.40.-.-
   H+ [extracellular] + Uracil [extracellular] <=> H+ [cytosol] + Uracil [cytosol]
   Genes: 1579__SBML_DOT&SBML_DOT__peg_._1561

63. ATP phosphohydrolase (polar-amino-acid-importing), EC 3.6.3.21, 7.4.2.1
   H2O [cytosol] + ATP [cytosol] + L-Glutamine [extracellular] => ADP [cytosol] + Phosphate [cytosol] + L-Glutamine [cytosol] + H+ [cytosol]
   Genes: 1579__SBML_DOT&SBML_DOT__peg_._1545

64. Dipeptide transport via ABC system (met-ala), EC 3.A.1.5.-
   H2O [cytosol] + ATP [cytosol] + met-L-ala-L [extracellular] => ADP [cytosol] + Phosphate [cytosol] + H+ [cytosol] + met-L-ala-L [cytosol]
   Genes: (1579__SBML_DOT&SBML_DOT__peg_._1904 or 1579__SBML_DOT&SBML_DOT__peg_._860) or (1579__SBML_DOT&SBML_DOT__peg_._1902 or 1579__SBML_DOT&SBML_DOT__peg_._858) or (1579__SBML_DOT&SBML_DOT__peg_._1903 or 1579__SBML_DOT&SBML_DOT__peg_._861) or (1579__SBML_DOT&SBML_DOT__peg_._1209 or 1579__SBML_DOT&SBML_DOT__peg_._1323 or 1579__SBML_DOT&SBML_DOT__peg_._1326 or 1579__SBML_DOT&SBML_DOT__peg_._1513 or 1579__SBML_DOT&SBML_DOT__peg_._1898 or 1579__SBML_DOT&SBML_DOT__peg_._1899 or 1579__SBML_DOT&SBML_DOT__peg_._856 or 1579__SBML_DOT&SBML_DOT__peg_._857 or 1579__SBML_DOT&SBML_DOT__peg_._900 or 1579__SBML_DOT&SBML_DOT__peg_._901 or 1579__SBML_DOT&SBML_DOT__peg_._954)

65. Dipeptide transport via ABC system (gly-asn), EC 3.A.1.5.-
   H2O [cytosol] + ATP [cytosol] + gly-asn-L [extracellular] => ADP [cytosol] + Phosphate [cytosol] + H+ [cytosol] + gly-asn-L [cytosol]
   Genes: (1579__SBML_DOT&SBML_DOT__peg_._1904 or 1579__SBML_DOT&SBML_DOT__peg_._860) or (1579__SBML_DOT&SBML_DOT__peg_._1902 or 1579__SBML_DOT&SBML_DOT__peg_._858) or (1579__SBML_DOT&SBML_DOT__peg_._1903 or 1579__SBML_DOT&SBML_DOT__peg_._861) or (1579__SBML_DOT&SBML_DOT__peg_._1209 or 1579__SBML_DOT&SBML_DOT__peg_._1323 or 1579__SBML_DOT&SBML_DOT__peg_._1326 or 1579__SBML_DOT&SBML_DOT__peg_._1513 or 1579__SBML_DOT&SBML_DOT__peg_._1898 or 1579__SBML_DOT&SBML_DOT__peg_._1899 or 1579__SBML_DOT&SBML_DOT__peg_._856 or 1579__SBML_DOT&SBML_DOT__peg_._857 or 1579__SBML_DOT&SBML_DOT__peg_._900 or 1579__SBML_DOT&SBML_DOT__peg_._901 or 1579__SBML_DOT&SBML_DOT__peg_._954)

66. Potassium uptake, EC 1.A.1.-.-
   K+ [extracellular] <=> K+ [cytosol]
   Genes: 1579__SBML_DOT&SBML_DOT__peg_._681

67. oligopeptide-transporting ATPase, EC 3.6.3.23, 3.A.1.5.-
   H2O [cytosol] + ATP [cytosol] + Ala-His [extracellular] => ADP [cytosol] + Phosphate [cytosol] + H+ [cytosol] + Ala-His [cytosol]
   Genes: (1579__SBML_DOT&SBML_DOT__peg_._1904 or 1579__SBML_DOT&SBML_DOT__peg_._860) or (1579__SBML_DOT&SBML_DOT__peg_._1902 or 1579__SBML_DOT&SBML_DOT__peg_._858) or (1579__SBML_DOT&SBML_DOT__peg_._1903 or 1579__SBML_DOT&SBML_DOT__peg_._861) or (1579__SBML_DOT&SBML_DOT__peg_._1209 or 1579__SBML_DOT&SBML_DOT__peg_._1323 or 1579__SBML_DOT&SBML_DOT__peg_._1326 or 1579__SBML_DOT&SBML_DOT__peg_._1513 or 1579__SBML_DOT&SBML_DOT__peg_._1898 or 1579__SBML_DOT&SBML_DOT__peg_._1899 or 1579__SBML_DOT&SBML_DOT__peg_._856 or 1579__SBML_DOT&SBML_DOT__peg_._857 or 1579__SBML_DOT&SBML_DOT__peg_._900 or 1579__SBML_DOT&SBML_DOT__peg_._901 or 1579__SBML_DOT&SBML_DOT__peg_._954)

68. thiamine transport via ABC system, EC 7.6.2.p
   H2O [cytosol] + ATP [cytosol] + Thiamin [extracellular] => ADP [cytosol] + Phosphate [cytosol] + H+ [cytosol] + Thiamin [cytosol]
   Genes: 1579__SBML_DOT&SBML_DOT__peg_._1341 and 1579__SBML_DOT&SBML_DOT__peg_._1755

69. CO2 transporter via diffusion
   CO2 [extracellular] <=> CO2 [cytosol]

70. NMN permease
   Nicotinamide ribonucleotide [extracellular] => Nicotinamide ribonucleotide [cytosol]

71. manganese transport in via proton symport, EC 2.A.55.-.-
   Mn2+ [extracellular] + H+ [extracellular] => Mn2+ [cytosol] + H+ [cytosol]

72. chlorideion transport out via diffusion
   Cl- [extracellular] => Cl- [cytosol]

73. spermidine transport via ABC system, EC 3.6.3.31
   H2O [cytosol] + ATP [cytosol] + Spermidine [extracellular] => ADP [cytosol] + Phosphate [cytosol] + H+ [cytosol] + Spermidine [cytosol]

74. Heme transport via ABC system
   H2O [cytosol] + ATP [cytosol] + Heme [extracellular] => ADP [cytosol] + Phosphate [cytosol] + Heme [cytosol] + H+ [cytosol]

75. sulfate transport in via proton symport, EC 2.A.53.-.-
   Sulfate [extracellular] + H+ [extracellular] => Sulfate [cytosol] + H+ [cytosol]

76. Menaquinone transport
   Menaquinone 7 [extracellular] => Menaquinone 7 [cytosol]

77. Octadecanoate transport via proton symport
   H+ [extracellular] + ocdca [extracellular] => H+ [cytosol] + ocdca [cytosol]

78. folate transport via proton simport
   H+ [extracellular] + Folate [extracellular] => H+ [cytosol] + Folate [cytosol]

79. L-tryptophan transport in via proton symport, EC 2.A.3.1.-
   L-Tryptophan [extracellular] + H+ [extracellular] => L-Tryptophan [cytosol] + H+ [cytosol]

80. Branched chain amino acid:H+ symporter (Isoleucine)
   H+ [extracellular] + L-Isoleucine [extracellular] => H+ [cytosol] + L-Isoleucine [cytosol]

81. ATP phosphohydrolase (polar-amino-acid-importing), EC 3.6.3.21, 3.A.1.3.-
   H2O [cytosol] + ATP [cytosol] + L-Arginine [extracellular] => ADP [cytosol] + Phosphate [cytosol] + L-Arginine [cytosol] + H+ [cytosol]

82. S-Adenosyl-L-homocysteine transporter
   S-Ribosylhomocysteine [cytosol] => S-Ribosylhomocysteine [extracellular]

83. putrescine transport via ABC system, EC 3.6.3.31
   H2O [cytosol] + ATP [cytosol] + Putrescine [extracellular] => ADP [cytosol] + Phosphate [cytosol] + H+ [cytosol] + Putrescine [cytosol]

84. ATP phosphohydrolase (polar-amino-acid-importing), EC 3.6.3.21
   H2O [cytosol] + ATP [cytosol] + L-Lysine [extracellular] => ADP [cytosol] + Phosphate [cytosol] + L-Lysine [cytosol] + H+ [cytosol]

85. nonpolar-amino-acid-transporting ATPase, EC 3.6.3.22
   H2O [cytosol] + ATP [cytosol] + L-Valine [extracellular] => ADP [cytosol] + Phosphate [cytosol] + H+ [cytosol] + L-Valine [cytosol]

86. M-diaminopimelic acid ABC transport, EC 7.4.2.-
   H2O [cytosol] + ATP [cytosol] + meso-2,6-Diaminopimelate [extracellular] => ADP [cytosol] + Phosphate [cytosol] + H+ [cytosol] + meso-2,6-Diaminopimelate [cytosol]

87. Pantothenate sodium symporter
   PAN [extracellular] + Na+ [extracellular] => PAN [cytosol] + Na+ [cytosol]

88. calcium transport in/out via proton antiporter, EC 2.A.19.-.-
   Ca2+ [extracellular] + H+ [cytosol] => Ca2+ [cytosol] + H+ [extracellular]

89. Copper transport via ABC system
   H2O [cytosol] + ATP [cytosol] + Cu2+ [extracellular] => ADP [cytosol] + Phosphate [cytosol] + Cu2+ [cytosol] + H+ [cytosol]
   Genes: 1579__SBML_DOT&SBML_DOT__peg_._1319 or 1579__SBML_DOT&SBML_DOT__peg_._1581 or 1579__SBML_DOT&SBML_DOT__peg_._295

90. Copper-transporting ATPase, EC 3.6.3.-, 3.6.3.4, 3.A.3.-.-
   H2O [cytosol] + ATP [cytosol] + Cu2+ [cytosol] => ADP [cytosol] + Phosphate [cytosol] + Cu2+ [extracellular] + H+ [cytosol]
   Genes: 1579__SBML_DOT&SBML_DOT__peg_._1319 or 1579__SBML_DOT&SBML_DOT__peg_._1581 or 1579__SBML_DOT&SBML_DOT__peg_._295

91. Mg2+-importing ATPase, EC 3.6.3.2, 7.2.2.m
   H2O [cytosol] + ATP [cytosol] + Mg [extracellular] => ADP [cytosol] + Phosphate [cytosol] + H+ [cytosol] + Mg [cytosol]

92. magnesium transport in/out via permease (no H+), EC 1.A.35.-.-
   Mg [cytosol] <=> Mg [extracellular]
   Genes: 1579__SBML_DOT&SBML_DOT__peg_._66

93. monosaccharide-transporting ATPase, EC 3.6.3.17
   H2O [cytosol] + ATP [cytosol] + D-Ribose [extracellular] => ADP [cytosol] + Phosphate [cytosol] + H+ [cytosol] + D-Ribose [cytosol]
   Genes: 1579__SBML_DOT&SBML_DOT__peg_._1045 and 1579__SBML_DOT&SBML_DOT__peg_._1046 and 1579__SBML_DOT&SBML_DOT__peg_._1048

94. D-ribose transport out via ABC system, EC 3.A.1.2.-
   H2O [cytosol] + ATP [cytosol] + D-Ribose [cytosol] => ADP [cytosol] + Phosphate [cytosol] + H+ [cytosol] + D-Ribose [extracellular]
   Genes: 1579__SBML_DOT&SBML_DOT__peg_._1045 and 1579__SBML_DOT&SBML_DOT__peg_._1046 and 1579__SBML_DOT&SBML_DOT__peg_._1048

Genes: 1579__SBML_DOT&SBML_DOT__peg_._1353, 1579__SBML_DOT&SBML_DOT__peg_._518, 1579__SBML_DOT&SBML_DOT__peg_._948, 1579__SBML_DOT&SBML_DOT__peg_._520, 1579__SBML_DOT&SBML_DOT__peg_._1319, 1579__SBML_DOT&SBML_DOT__peg_._1581, 1579__SBML_DOT&SBML_DOT__peg_._295, 1579__SBML_DOT&SBML_DOT__peg_._133, 1579__SBML_DOT&SBML_DOT__peg_._1638, 1579__SBML_DOT&SBML_DOT__peg_._1904, 1579__SBML_DOT&SBML_DOT__peg_._860, 1579__SBML_DOT&SBML_DOT__peg_._1902, 1579__SBML_DOT&SBML_DOT__peg_._858, 1579__SBML_DOT&SBML_DOT__peg_._1903, 1579__SBML_DOT&SBML_DOT__peg_._861, 1579__SBML_DOT&SBML_DOT__peg_._1209, 1579__SBML_DOT&SBML_DOT__peg_._1323, 1579__SBML_DOT&SBML_DOT__peg_._1326, 1579__SBML_DOT&SBML_DOT__peg_._1513, 1579__SBML_DOT&SBML_DOT__peg_._1898, 1579__SBML_DOT&SBML_DOT__peg_._1899, 1579__SBML_DOT&SBML_DOT__peg_._856, 1579__SBML_DOT&SBML_DOT__peg_._857, 1579__SBML_DOT&SBML_DOT__peg_._900, 1579__SBML_DOT&SBML_DOT__peg_._901, 1579__SBML_DOT&SBML_DOT__peg_._954, 1579__SBML_DOT&SBML_DOT__peg_._1042, 1579__SBML_DOT&SBML_DOT__peg_._1396, 1579__SBML_DOT&SBML_DOT__peg_._1802, 1579__SBML_DOT&SBML_DOT__peg_._340, 1579__SBML_DOT&SBML_DOT__peg_._1843, 1579__SBML_DOT&SBML_DOT__peg_._768, 1579__SBML_DOT&SBML_DOT__peg_._61, 1579__SBML_DOT&SBML_DOT__peg_._63, 1579__SBML_DOT&SBML_DOT__peg_._122, 1579__SBML_DOT&SBML_DOT__peg_._92, 1579__SBML_DOT&SBML_DOT__peg_._93, 1579__SBML_DOT&SBML_DOT__peg_._94, 1579__SBML_DOT&SBML_DOT__peg_._95, 1579__SBML_DOT&SBML_DOT__peg_._96, 1579__SBML_DOT&SBML_DOT__peg_._1645, 1579__SBML_DOT&SBML_DOT__peg_._269, 1579__SBML_DOT&SBML_DOT__peg_._1017, 1579__SBML_DOT&SBML_DOT__peg_._9, 1579__SBML_DOT&SBML_DOT__peg_._574, 1579__SBML_DOT&SBML_DOT__peg_._1052, 1579__SBML_DOT&SBML_DOT__peg_._137, 1579__SBML_DOT&SBML_DOT__peg_._138, 1579__SBML_DOT&SBML_DOT__peg_._139, 1579__SBML_DOT&SBML_DOT__peg_._1045, 1579__SBML_DOT&SBML_DOT__peg_._1046, 1579__SBML_DOT&SBML_DOT__peg_._1048, 1579__SBML_DOT&SBML_DOT__peg_._1302, 1579__SBML_DOT&SBML_DOT__peg_._66, 1579__SBML_DOT&SBML_DOT__peg_._619, 1579__SBML_DOT&SBML_DOT__peg_._1657, 1579__SBML_DOT&SBML_DOT__peg_._725, 1579__SBML_DOT&SBML_DOT__peg_._1561, 1579__SBML_DOT&SBML_DOT__peg_._1545, 1579__SBML_DOT&SBML_DOT__peg_._681, 1579__SBML_DOT&SBML_DOT__peg_._1341, 1579__SBML_DOT&SBML_DOT__peg_._1755, 1579__SBML_DOT&SBML_DOT__peg_._1628, 1579__SBML_DOT&SBML_DOT__peg_._1819, 1579__SBML_DOT&SBML_DOT__peg_._1928, 1579__SBML_DOT&SBML_DOT__peg_._494, 1579__SBML_DOT&SBML_DOT__peg_._499, 1579__SBML_DOT&SBML_DOT__peg_._597, 1579__SBML_DOT&SBML_DOT__peg_._921, 1579__SBML_DOT&SBML_DOT__peg_._491

Subsystem: Transport